Oscillatoria-nigro-viridis (paromita98/RECONSTRUCTION-OF-GENOME-SCALE-METABOLIC-MODEL): 6-hydroxymethyl-dihydropterin diphosphate biosynthesis IV (Plasmodium)
Organism: an organism or community that the file does not name
7 reactions and 2 genes.

1. GTP 7,8-8,9-dihydrolase (rxn00299_c0), EC 3.5.4.16
   H2O + GTP -> 2 H+ + Formate + 7,8-Dihydroneopterin 3'-triphosphate  (cytosol)
   Genes: NC_019729_1_1100186_1100713 or NC_019729_1_6307848_6308387

2. formamidopyrimidine nucleoside triphosphate amidohydrolase (rxn03419_c0), EC 3.5.4.16
   H2O + Formamidopyrimidine nucleoside triphosphate <-> H+ + Formate + 2,5-Diaminopyrimidine nucleoside triphosphate  (cytosol)
   Genes: NC_019729_1_1100186_1100713 or NC_019729_1_6307848_6308387

3. 2,5-Diaminopyrimidine nucleoside triphosphate mutase (rxn03421_c0), EC 3.5.4.16
   2,5-Diaminopyrimidine nucleoside triphosphate <-> 2,5-Diamino-6-(5'-triphosphoryl-3',4'-trihydroxy-2'-oxopentyl)- amino-4-oxopyrimidine  (cytosol)
   Genes: NC_019729_1_1100186_1100713 or NC_019729_1_6307848_6308387

4. 2-Amino-4-hydroxy-6-(erythro-1,2,3-trihydroxypropyl) dihydropteridine triphosphate hydrolase (rxn03174_c0), EC 3.5.4.16
   2,5-Diamino-6-(5'-triphosphoryl-3',4'-trihydroxy-2'-oxopentyl)- amino-4-oxopyrimidine -> H2O + 7,8-Dihydroneopterin 3'-triphosphate  (cytosol)
   Genes: NC_019729_1_1100186_1100713 or NC_019729_1_6307848_6308387

5. GTP 8,9-hydrolase (rxn00302_c0), EC 3.5.4.16
   H2O + GTP -> H+ + Formamidopyrimidine nucleoside triphosphate  (cytosol)
   Genes: NC_019729_1_1100186_1100713 or NC_019729_1_6307848_6308387

6. ATP:2-amino-4-hydroxy-6-hydroxymethyl-7,8-dihydropteridine 6'-pyrophosphotransferase (rxn02503_c0), EC 2.7.6.3
   ATP + 6-hydroxymethyl dihydropterin -> H+ + AMP + 2-Amino-4-hydroxy-6-hydroxymethyl-7-8-dihydropteridinediphosphate  (cytosol)

7. 2-amino-4-hydroxy-6-hydroxymethyldihydropteridine diphosphokinase (rxn45543_c0), EC 2.7.6.3
   ATP + 2-amino-6-[1-hydroxyethyl]-7-methyl-7,8-dihydropterin -> 2 H+ + AMP + [1-(2-amino-7-methyl-4-oxo-7,8-dihydro-3H-pteridin-6-yl)]ethyl diphosphate  (cytosol)